One subsystem of Path2Models BMID000000140229, a genome-scale metabolic model of Corynebacterium diphtheriae (strain VA01): 2 reactions and 4 genes.
The model assigns no subsystems; reactions are grouped by the KEGG pathway of their KEGG reaction, so a group may be only a fragment of its pathway. Arrows are two-way because the pipeline did not curate directions.

- H(+) + D-alanyl-D-alanine + ADP + phosphate <-> 2 D-alanine zwitterion + ATP in the intracellular. D-alanine:D-alanine ligase (ADP-forming) (EC 6.3.2.4), encoded by CDVA01_1004 or MetaCyc_GHYD_1033_MONOMER. KEGG R01150.
- D-alanine zwitterion <-> L-alanine zwitterion in the intracellular. alanine racemase (EC 5.1.1.1), encoded by CDVA01_0454 or MetaCyc_GHYD_472_MONOMER. KEGG R00401.

Genes: CDVA01_1004, MetaCyc_GHYD_1033_MONOMER, CDVA01_0454, MetaCyc_GHYD_472_MONOMER

Subsystem: D-Alanine metabolism